Reactions with no subsystem in an organism or community that the file does not name
Subsystem of iECSF_1327 (pascalaldo/bigg_models_data), a genome-scale metabolic model of an organism or community that the file does not name. It holds 27 reactions and 20 genes.

- 48.7529 H2O [cytosol] + 0.000335 NADPH [cytosol] + 0.000279 Acetyl-CoA [cytosol] + 0.000674 Cu2+ [cytosol] + 0.000248 [4Fe-4S] iron-sulfur cluster [cytosol] + 0.000223 chorismate [cytosol] + 7e-06 molybdopterin guanine dinucleotide [cytosol] + 0.004892 Phosphatidylglycerol (dihexadecanoyl, n-C16:0) [periplasm] + 0.411184 L-Valine [cytosol] + 0.000168 CoA [cytosol] + 2e-06 Biotin [cytosol] + 0.499149 L-Alanine [cytosol] + 0.000223 Enterochelin [cytosol] + 0.031798 phosphatidylethanolamine (dihexadecanoyl, n-C16:0) [periplasm] + 0.002944 cardiolipin (tetrahexadecanoyl, n-C16:0) [periplasm] + 0.000324 Zinc [cytosol] + 0.000223 Reduced glutathione [cytosol] + 0.133993 L-Tyrosine [cytosol] + 0.008151 core oligosaccharide lipid A [extracellular space] + 9.8e-05 Succinyl-CoA [cytosol] + 0.005381 two linked disacharide tetrapeptide murein units (uncrosslinked, middle of chain) [periplasm] + 0.140101 UTP [cytosol] + 0.255712 L-Glutamate [cytosol] + 0.000112 NADP+ [cytosol] + 0.012379 Ammonium [cytosol] + 0.234232 L-Aspartate [cytosol] + 0.009618 phosphatidylethanolamine (dihexadec-9enoyl, n-C16:1) [cytosol] + 0.28742 L-Arginine [cytosol] + 0.000223 Adenosylcobalamin [cytosol] + 0.092056 L-Histidine [cytosol] + 0.002288 Phosphatidylglycerol (dioctadec-11-enoyl, n-C18:1) [cytosol] + 0.008253 magnesium [cytosol] + 0.004952 Chloride [cytosol] + 0.001961 Phosphatidylglycerol (dioctadec-11-enoyl, n-C18:1) [periplasm] + 0.209684 L-Serine [cytosol] + 0.246506 L-Threonine [cytosol] + 0.003805 Phosphatidylglycerol (dihexadec-9-enoyl, n-C16:1) [periplasm] + 0.000223 5,6,7,8-Tetrahydrofolate [cytosol] + 0.000223 Menaquinol 8 [cytosol] + 4.5e-05 NADH [cytosol] + 0.03327 Putrescine [cytosol] + 0.000673 three disacharide linked murein units (tetrapeptide crosslinked tetrapeptide (A2pm->D-ala) & tetrapeptide corsslinked tetrapeptide (A2pm->D-ala)) (middle of chain) [periplasm] + 0.000307 nickel [cytosol] + 0.005707 Phosphatidylglycerol (dihexadecanoyl, n-C16:0) [cytosol] + 54.12 ATP [cytosol] + 0.024732 phosphatidylethanolamine (dihexadec-9enoyl, n-C16:1) [periplasm] + 0.025612 dCTP [cytosol] + 0.000223 Heme O [cytosol] + 0.012366 phosphatidylethanolamine (dihexadecanoyl, n-C16:0) [cytosol] + 0.000658 Mn2+ [cytosol] + 0.255712 L-Glutamine [cytosol] + 0.000223 Protoheme [cytosol] + 0.000223 S-Adenosyl-L-methionine [cytosol] + 0.024805 dTTP [cytosol] + 0.180021 L-Phenylalanine [cytosol] + 0.00118 cardiolipin (tetraoctadec-11-enoyl, n-C18:1) [periplasm] + 0.000223 Siroheme [cytosol] + 2.5e-05 [2Fe-2S] iron-sulfur cluster [cytosol] + 0.129799 CTP [cytosol] + 0.004952 Calcium [cytosol] + 0.006388 Fe2+ [cytosol] + 0.025612 dGTP [cytosol] + 0.001787 NAD+ [cytosol] + 3e-06 lipoate (protein bound) [cytosol] + 0.00229 cardiolipin (tetrahexadec-9-enoyl, n-C16:1) [periplasm] + 0.000223 FAD [cytosol] + 0.000223 5,10-Methylenetetrahydrofolate [cytosol] + 0.000223 Riboflavin [cytosol] + 0.000223 2-Demethylmenaquinol 8 [cytosol] + 0.005448 two disacharide linked murein units, tetrapeptide corsslinked tetrapeptide (A2pm->D-ala) (middle of chain) [periplasm] + 0.149336 L-Methionine [cytosol] + 0.004957 phosphatidylethanolamine (dioctadec-11-enoyl, n-C18:1) [cytosol] + 0.000223 Pyridoxal 5'-phosphate [cytosol] + 0.000223 10-Formyltetrahydrofolate [cytosol] + 0.024805 dATP [cytosol] + 0.595297 Glycine [cytosol] + 0.234232 L-Asparagine [cytosol] + 0.012747 phosphatidylethanolamine (dioctadec-11-enoyl, n-C18:1) [periplasm] + 0.333448 L-Lysine [cytosol] + 0.007428 Fe3+ [cytosol] + 0.437778 L-Leucine [cytosol] + 0.282306 L-Isoleucine [cytosol] + 0.055234 L-Tryptophan [cytosol] + 7e-06 molybdopterin cytosine dinucleotide [cytosol] + 0.088988 L-Cysteine [cytosol] + 0.004439 Phosphatidylglycerol (dihexadec-9-enoyl, n-C16:1) [cytosol] + 0.000223 Thiamine diphosphate [cytosol] + 0.000223 Ubiquinol-8 [cytosol] + 0.001345 two linked disacharide tripeptide murein units (uncrosslinked, middle of chain) [periplasm] + 0.000223 5-Methyltetrahydrofolate [cytosol] + 7e-06 Molybdate [cytosol] + 3.1e-05 Malonyl-CoA [cytosol] + 0.004126 Sulfate [cytosol] + 0.000116 bis-molybdopterin guanine dinucleotide [cytosol] + 5.5e-05 Undecaprenyl diphosphate [cytosol] + 0.18569 potassium [cytosol] + 0.214798 L-Proline [cytosol] + 0.154187 Glycogen [cytosol] + 0.209121 GTP [cytosol] + 0.000605 two disacharide linked murein units, tripeptide crosslinked tetrapeptide (A2pm->D-ala) (middle of chain) [periplasm] + 0.006744 Spermidine [cytosol] + 2.4e-05 Co2+ [cytosol] → 0.749831 Diphosphate [cytosol] + 53.95 ADP [cytosol] + 53.9459 Phosphate [cytosol] + 53.95 H+ [cytosol]. E. coli biomass objective function (iJO1366) - WT - with 53.95 GAM estimate, no gene assigned.
- 48.6015 H2O [cytosol] + 0.000709 Cu2+ [cytosol] + 0.00026 [4Fe-4S] iron-sulfur cluster [cytosol] + 0.054154 phosphatidylethanolamine (dihexadec-9enoyl, n-C16:1) [cytosol] + 2e-06 Biotin [cytosol] + 0.513689 L-Alanine [cytosol] + 0.013894 two disacharide linked murein units, pentapeptide crosslinked tetrapeptide (A2pm->D-ala) (middle of chain) [periplasm] + 0.019456 KDO(2)-lipid IV(A) [extracellular space] + 0.295792 L-Arginine [cytosol] + 0.045946 phosphatidylethanolamine (dihexadecanoyl, n-C16:0) [periplasm] + 0.000323 nickel [cytosol] + 0.137896 L-Tyrosine [cytosol] + 0.144104 UTP [cytosol] + 0.26316 L-Glutamate [cytosol] + 0.000576 CoA [cytosol] + 0.000447 NADP+ [cytosol] + 0.013013 Ammonium [cytosol] + 0.241055 L-Aspartate [cytosol] + 0.000223 2-Octaprenyl-6-hydroxyphenol [cytosol] + 0.027017 dCTP [cytosol] + 0.017868 phosphatidylethanolamine (dihexadecanoyl, n-C16:0) [cytosol] + 0.005205 Chloride [cytosol] + 0.000341 Zinc [cytosol] + 54.1248 ATP [cytosol] + 0.02106 phosphatidylethanolamine (dihexadec-9enoyl, n-C16:1) [periplasm] + 0.094738 L-Histidine [cytosol] + 0.008675 magnesium [cytosol] + 0.000691 Mn2+ [cytosol] + 0.26316 L-Glutamine [cytosol] + 0.000223 Protoheme [cytosol] + 0.000223 S-Adenosyl-L-methionine [cytosol] + 0.026166 dTTP [cytosol] + 0.185265 L-Phenylalanine [cytosol] + 0.000223 Siroheme [cytosol] + 2.6e-05 [2Fe-2S] iron-sulfur cluster [cytosol] + 0.133508 CTP [cytosol] + 0.005205 Calcium [cytosol] + 0.006715 Fe2+ [cytosol] + 0.027017 dGTP [cytosol] + 0.215792 L-Serine [cytosol] + 0.001831 NAD+ [cytosol] + 0.000223 FAD [cytosol] + 0.343161 L-Lysine [cytosol] + 0.000223 Riboflavin [cytosol] + 0.000223 10-Formyltetrahydrofolate [cytosol] + 0.253687 L-Threonine [cytosol] + 0.026166 dATP [cytosol] + 0.241055 L-Asparagine [cytosol] + 0.153686 L-Methionine [cytosol] + 0.007808 Fe3+ [cytosol] + 0.000223 Thiamine diphosphate [cytosol] + 0.290529 L-Isoleucine [cytosol] + 0.056843 L-Tryptophan [cytosol] + 0.09158 L-Cysteine [cytosol] + 0.450531 L-Leucine [cytosol] + 0.000223 Pyridoxal 5'-phosphate [cytosol] + 0.423162 L-Valine [cytosol] + 7e-06 Molybdate [cytosol] + 0.004338 Sulfate [cytosol] + 0.000122 bis-molybdopterin guanine dinucleotide [cytosol] + 0.000223 5,6,7,8-Tetrahydrofolate [cytosol] + 5.5e-05 Undecaprenyl diphosphate [cytosol] + 0.195193 potassium [cytosol] + 0.221055 L-Proline [cytosol] + 0.000223 5,10-Methylenetetrahydrofolate [cytosol] + 0.215096 GTP [cytosol] + 0.612638 Glycine [cytosol] + 2.5e-05 Co2+ [cytosol] → 0.773903 Diphosphate [cytosol] + 53.95 ADP [cytosol] + 53.95 H+ [cytosol] + 53.9457 Phosphate [cytosol]. E. coli biomass objective function (iJO1366) - core - with 53.95 GAM estimate, no gene assigned.
- 2 GTP → 2 Diphosphate + cyclic diguanosine monophosphate in the cytosol. diguanylate cyclase, encoded by ECSF_2263 or ECSF_0346 or ECSF_1420 or ECSF_1647 or ECSF_1807 or ECSF_1646 or ECSF_0759.
- H2O + Sucrose → D-Fructose + D-Glucose in the cytosol. sucrose hydrolyzing enzyme (EC 2.4.1.10, 2.4.1.4, 2.4.1.9), encoded by ECSF_2568.
- D-Fructose 1,6-bisphosphate + Methylglyoxal → 6-deoxy-5-ketofructose 1-phosphate + Glyceraldehyde 3-phosphate in the cytosol. 6 deoxy 5 ketofructose 1 phosphate synthase 2 (from fdp) (EC 2.2.1.11), encoded by ECSF_3307.
- 2,3-dehydroadipyl-CoA + H2O → (3S)-3-Hydroxyadipyl-CoA in the cytosol. 2,3-dehydroadipyl-CoA hydratase (EC 4.2.1.17), encoded by ECSF_3703 or ECSF_2217.
- Nicotinate D-ribonucleoside + ATP → ADP + H+ + Nicotinate D-ribonucleotide in the cytosol. Nicotinate D-ribonucleotide synthase (ATP) (EC 2.7.1.173), encoded by ECSF_3802.
- 2-Octaprenyl-6-methoxy-1,4-benzoquinone + S-Adenosyl-L-methionine → 2-Octaprenyl-3-methyl-6-methoxy-1,4-benzoquinone + S-Adenosyl-L-homocysteine + H+ in the cytosol. URFGTT (EC 2.1.1.163, 2.1.1.201), encoded by ECSF_3692.
- D-Sorbitol 6-phosphate + NADP+ → Sorbose 1-phosphate + NADPH + H+ in the cytosol. L-sorbosone dehydrogenase, encoded by ECSF_3872.
- Arabino-3-hexulose-6-P → D-Fructose 6-phosphate in the cytosol. Arabino-3-hexulose-6-P Isomerase, encoded by ECSF_3670.
- NMN + H2O → Phosphate + N-Ribosylnicotinamide in the cytosol. Nicotinamide ribonucleotide phosphohydrolase (EC 3.1.3.-, 3.1.3.5), encoded by ECSF_3802.
- H2O + Raffinose → Melibiose + D-Fructose in the cytosol. raffinose hydrolyzing enzyme (EC 3.2.1.26), encoded by ECSF_2568.
- (S)-3-Hydroxyisobutyryl-CoA + H2O → 3-Hydroxy-2-methylpropanoate + H+ + CoA in the cytosol. 3-hydroxyisobutyryl-CoA hydrolase (EC 3.1.2.4), encoded by (ECSF_3908) or (ECSF_4096).
- 24 UDPglucose + Isoheptadecanoyllipoteichoic acid (n=24) → 24 UDP + Isoheptadecanoyllipoteichoic acid (n=24) in the cytosol. isohexadecanoyl-lipoteichoic acid synthesis (n=24), linked, glucose substituted, encoded by ECSF_2777.
- FAD + L-Malate → Oxaloacetate + FADH2 in the cytosol. (S)-Malate:(acceptor) oxidoreductase (EC 1.1.5.4), encoded by ECSF_2092.
- Isopentadecanoyllipoteichoic acid (n=24) + 24 UDPglucose → 24 UDP + Isopentadecanoyllipoteichoic acid (n=24) in the cytosol. isopentadecanoyl-lipoteichoic acid synthesis (n=24), linked, glucose substituted, encoded by ECSF_2777.
- 24 UDPglucose + Anteisoheptadecanoyllipoteichoic acid (n=24) → Anteisoheptadecanoyllipoteichoic acid (n=24) + 24 UDP in the cytosol. anteisopentadecanoyl-lipoteichoic acid synthesis (n=24), linked, glucose substituted, encoded by ECSF_2777.
- 24 UDPglucose + Anteisoheptadecanoyllipoteichoic acid (n=24) → Anteisoheptadecanoyllipoteichoic acid (n=24) + 24 UDP in the cytosol. anteisoheptadecanoyl-lipoteichoic acid synthesis (n=24), linked, glucose substituted, encoded by ECSF_2777.
- 24 UDPglucose + Isotetradecanoyllipoteichoic acid (n=24) → 24 UDP + Isotetradecanoyllipoteichoic acid (n=24) in the cytosol. isotetradecanoyl-lipoteichoic acid synthesis (n=24), linked, glucose substituted, encoded by ECSF_2777.
- 2-Demethylmenaquinone 8 + S-Adenosyl-L-methionine → S-Adenosyl-L-homocysteine + H+ + Menaquinone 8 in the cytosol. S-adenosylmethione:2-demethylmenaquinone methyltransferase, encoded by ECSF_3692.
- 24 UDPglucose + Isoheptadecanoyllipoteichoic acid (n=24) → 24 UDP + Isoheptadecanoyllipoteichoic acid (n=24) in the cytosol. isoheptadecanoyl-lipoteichoic acid synthesis (n=24), linked, glucose substituted, encoded by ECSF_2777.
- Dihydrolipoamide + NAD+ → NADH + H+ + Lipoamide in the cytosol. Pyruvate dehydrogenase (dihydrolipoamide dehydrogenase) reversible (EC 1.8.1, 1.8.1.4), encoded by ECSF_3918.
- 45 UDPglucose + Prenol-45n teichoic acid → 45 UDP + Prenol-45n teichoic acid-glucose substituted in the cytosol. Poly(glycerol-phosphate) alpha-glucosyltransferase (EC 2.4.1.52), encoded by ECSF_2777.
- H2O + Sucrose 6-phosphate → D-Glucose 6-phosphate + D-Fructose in the cytosol. beta-fructofuranosidase, encoded by ECSF_2568.
- Palmitoyllipoteichoic acid (n=24) + 24 UDPglucose → Palmitoyllipoteichoic acid (n=24) + 24 UDP in the cytosol. palmitoyl-lipoteichoic acid synthesis (n=24), linked, glucose substituted, encoded by ECSF_2777.
- 24 UDPglucose + Myristoyllipoteichoic acid (n=24) → 24 UDP + Myristoyllipoteichoic acid (n=24) in the cytosol. myristoyl-lipoteichoic acid synthesis (n=24), linked, glucose substituted, encoded by ECSF_2777.
- 24 UDPglucose + Stearoyllipoteichoic acid (n=24) → 24 UDP + Stearoyllipoteichoic acid (n=24) in the cytosol. stearoyl-lipoteichoic acid synthesis (n=24), linked, glucose substituted, encoded by ECSF_2777.